# Linoleic acid metabolism - Pectobacterium carotovorum subsp. carotovorum PC1
KEGG pathway pct00591
Organism: Pectobacterium carotovorum subsp. carotovorum PC1 (Prokaryotes > Bacteria > Enterobacteria > Pectobacterium)
Genes are placed on KEGG's reference pathway by orthology. The organism may not use every step.
Class: Metabolism > Lipid metabolism

## Reactions
Phosphatidylcholine => Linoleate. Phosphatidylcholine + H2O <=> 1-Acyl-sn-glycero-3-phosphocholine + Linoleate (R07064, EC 3.1.1.4). Catalysed by phospholipase A1/A2: PC1_3965.
Linoleate => (6Z,9Z,12Z)-Octadecatrienoic acid. Linoleate + 2 Reduced ferredoxin + Oxygen + 2 H+ <=> (6Z,9Z,12Z)-Octadecatrienoic acid + 2 Oxidized ferredoxin + 2 H2O (R07063, EC 1.14.19.46). Catalysed by sn-1 linoleoyl-lipid 6-desaturase: PC1_4135, PC1_4136.
